# Metabolic pathways - Rhodococcus opacus B4 (part 2 of 12)
KEGG pathway rop01100
Organism: Rhodococcus opacus B4 (Prokaryotes > Bacteria > Actinomycetota > Rhodococcus)
Projected from a reference pathway through KEGG orthologs, so not all of it need apply to this organism.

Tetrahydrofolate biosynthesis, GTP => THF (module M00126, complete in this genome):
2) Formamidopyrimidine nucleoside triphosphate <=> 2,5-Diaminopyrimidine nucleoside triphosphate. Formamidopyrimidine nucleoside triphosphate + H2O <=> 2,5-Diaminopyrimidine nucleoside triphosphate + Formate (R05046, EC 3.5.4.16). Catalysed by GTP cyclohydrolase IA: folE.
3) 2,5-Diaminopyrimidine nucleoside triphosphate <=> 2,5-Diamino-6-(5'-triphosphoryl-3',4'-trihydroxy-2'-oxopentyl)-amino-4-oxopyrimidine (R05048, EC 3.5.4.16). Catalysed by GTP cyclohydrolase IA: folE.
4) 2,5-Diamino-6-(5'-triphosphoryl-3',4'-trihydroxy-2'-oxopentyl)-amino-4-oxopyrimidine <=> 7,8-Dihydroneopterin 3'-triphosphate. 7,8-Dihydroneopterin 3'-triphosphate + H2O <=> 2,5-Diamino-6-(5'-triphosphoryl-3',4'-trihydroxy-2'-oxopentyl)-amino-4-oxopyrimidine (R04639, EC 3.5.4.16). Catalysed by GTP cyclohydrolase IA: folE.
5) 7,8-Dihydroneopterin 3'-triphosphate <=> Dihydroneopterin phosphate. Reaction R04638. No gene is listed for this step.
6) Dihydroneopterin phosphate <=> 7,8-Dihydroneopterin. Reaction R04621. No gene is listed for this step.
  Alternative to steps 5-6: 7,8-Dihydroneopterin 3'-triphosphate <=> 7,8-Dihydroneopterin. 7,8-Dihydroneopterin 3'-triphosphate + 3 H2O <=> 7,8-Dihydroneopterin + 3 Orthophosphate (R04620, EC 3.1.3.1). Catalysed by alkaline phosphatase D: ROP_pROB01-02440.
7) 7,8-Dihydroneopterin <=> 6-(Hydroxymethyl)-7,8-dihydropterin. 7,8-Dihydroneopterin <=> Glycolaldehyde + 6-(Hydroxymethyl)-7,8-dihydropterin (R03504, EC 4.1.2.25). Catalysed by 7,8-dihydroneopterin aldolase/epimerase/oxygenase: folB (ROP_43260).
8) 6-(Hydroxymethyl)-7,8-dihydropterin <=> 6-Hydroxymethyl-7,8-dihydropterin diphosphate. ATP + 6-(Hydroxymethyl)-7,8-dihydropterin <=> AMP + 6-Hydroxymethyl-7,8-dihydropterin diphosphate (R03503, EC 2.7.6.3). Catalysed by 2-amino-4-hydroxy-6-hydroxymethyldihydropteridine diphosphokinase: folK (ROP_43270).
9) From the product of step 7: 6-(Hydroxymethyl)-7,8-dihydropterin <=> Dihydropteroate. 6-(Hydroxymethyl)-7,8-dihydropterin + 4-Aminobenzoate <=> Dihydropteroate + H2O (R03066, EC 2.5.1.15). Catalysed by dihydropteroate synthase: folP (ROP_15020), folP (ROP_43250), ROP_60280.
10) From the product of step 8: 6-Hydroxymethyl-7,8-dihydropterin diphosphate <=> Dihydropteroate. 6-Hydroxymethyl-7,8-dihydropterin diphosphate + 4-Aminobenzoate <=> Diphosphate + Dihydropteroate (R03067, EC 2.5.1.15). Catalysed by dihydropteroate synthase: folP, ROP_60280.
11) Dihydropteroate <=> Dihydrofolate. ATP + Dihydropteroate + L-Glutamate <=> ADP + Orthophosphate + Dihydrofolate (R02237, EC 6.3.2.12, 6.3.2.17). Catalysed by dihydrofolate synthase / folylpolyglutamate synthase: folC (ROP_10390).
12) Dihydrofolate <=> Tetrahydrofolate. Tetrahydrofolate + NAD+ <=> Dihydrofolate + NADH + H+ (R00936, EC 1.5.1.3). Catalysed by dihydrofolate reductase: folA (ROP_19630). Alternatively: Tetrahydrofolate + NADP+ <=> Dihydrofolate + NADPH + H+ (R00939, EC 1.5.1.3). Catalysed by dihydrofolate reductase: folA.

De novo purine biosynthesis, PRPP + glutamine => IMP (module M00048, complete in this genome):
1) 5-Phospho-alpha-D-ribose 1-diphosphate + L-Glutamine <=> 5-Phosphoribosylamine. 5-Phosphoribosylamine + Diphosphate + L-Glutamate <=> L-Glutamine + 5-Phospho-alpha-D-ribose 1-diphosphate + H2O (R01072, EC 2.4.2.14). Catalysed by amidophosphoribosyltransferase: purF (ROP_49230).
2) 5-Phosphoribosylamine <=> 5'-Phosphoribosylglycinamide. ATP + 5-Phosphoribosylamine + Glycine <=> ADP + Orthophosphate + 5'-Phosphoribosylglycinamide (R04144, EC 6.3.4.13). Catalysed by phosphoribosylamine---glycine ligase: purD (ROP_48670).
3) 5'-Phosphoribosylglycinamide <=> 5'-Phosphoribosyl-N-formylglycinamide. 10-Formyltetrahydrofolate + 5'-Phosphoribosylglycinamide <=> Tetrahydrofolate + 5'-Phosphoribosyl-N-formylglycinamide (R04325, EC 2.1.2.2). Catalysed by phosphoribosylglycinamide formyltransferase 1: purN (ROP_56470). Alternatively: Formate + ATP + 5'-Phosphoribosylglycinamide <=> ADP + Orthophosphate + 5'-Phosphoribosyl-N-formylglycinamide (R06974, EC 6.3.1.21). Catalysed by phosphoribosylglycinamide formyltransferase 2: purT (ROP_19590).
4) 5'-Phosphoribosyl-N-formylglycinamide <=> 2-(Formamido)-N1-(5'-phosphoribosyl)acetamidine. ATP + 5'-Phosphoribosyl-N-formylglycinamide + L-Glutamine + H2O <=> ADP + Orthophosphate + 2-(Formamido)-N1-(5'-phosphoribosyl)acetamidine + L-Glutamate (R04463, EC 6.3.5.3). Catalysed by phosphoribosylformylglycinamidine synthase subunit PurS: purS (ROP_49110); phosphoribosylformylglycinamidine synthase subunit PurQ / glutaminase: purQ (ROP_49120); phosphoribosylformylglycinamidine synthase subunit PurL: purL (ROP_49190).
5) 2-(Formamido)-N1-(5'-phosphoribosyl)acetamidine <=> Aminoimidazole ribotide. ATP + 2-(Formamido)-N1-(5'-phosphoribosyl)acetamidine <=> ADP + Orthophosphate + Aminoimidazole ribotide (R04208, EC 6.3.3.1). Catalysed by phosphoribosylformylglycinamidine cyclo-ligase: purM (ROP_49240).
6) Aminoimidazole ribotide <=> 5-Carboxyamino-1-(5-phospho-D-ribosyl)imidazole. ATP + Aminoimidazole ribotide + HCO3- <=> ADP + Orthophosphate + 5-Carboxyamino-1-(5-phospho-D-ribosyl)imidazole (R07404, EC 6.3.4.18). Catalysed by 5-(carboxyamino)imidazole ribonucleotide synthase: purK (ROP_63630).
7) 5-Carboxyamino-1-(5-phospho-D-ribosyl)imidazole <=> 1-(5-Phospho-D-ribosyl)-5-amino-4-imidazolecarboxylate (R07405, EC 5.4.99.18). Catalysed by 5-(carboxyamino)imidazole ribonucleotide mutase: purE (ROP_63640).
8) 1-(5-Phospho-D-ribosyl)-5-amino-4-imidazolecarboxylate <=> 1-(5'-Phosphoribosyl)-5-amino-4-(N-succinocarboxamide)-imidazole. ATP + 1-(5-Phospho-D-ribosyl)-5-amino-4-imidazolecarboxylate + L-Aspartate <=> ADP + Orthophosphate + 1-(5'-Phosphoribosyl)-5-amino-4-(N-succinocarboxamide)-imidazole (R04591, EC 6.3.2.6). Catalysed by phosphoribosylaminoimidazole-succinocarboxamide synthase: purC (ROP_49020).
9) 1-(5'-Phosphoribosyl)-5-amino-4-(N-succinocarboxamide)-imidazole <=> 1-(5'-Phosphoribosyl)-5-amino-4-imidazolecarboxamide. 1-(5'-Phosphoribosyl)-5-amino-4-(N-succinocarboxamide)-imidazole <=> Fumarate + 1-(5'-Phosphoribosyl)-5-amino-4-imidazolecarboxamide (R04559, EC 4.3.2.2). Catalysed by adenylosuccinate lyase: purB (ROP_48780).
10) 1-(5'-Phosphoribosyl)-5-amino-4-imidazolecarboxamide <=> 1-(5'-Phosphoribosyl)-5-formamido-4-imidazolecarboxamide. 10-Formyltetrahydrofolate + 1-(5'-Phosphoribosyl)-5-amino-4-imidazolecarboxamide <=> Tetrahydrofolate + 1-(5'-Phosphoribosyl)-5-formamido-4-imidazolecarboxamide (R04560, EC 2.1.2.3). Catalysed by phosphoribosylaminoimidazolecarboxamide formyltransferase / IMP cyclohydrolase: purH (ROP_56480).
11) 1-(5'-Phosphoribosyl)-5-formamido-4-imidazolecarboxamide <=> IMP. IMP + H2O <=> 1-(5'-Phosphoribosyl)-5-formamido-4-imidazolecarboxamide (R01127, EC 3.5.4.10). Catalysed by phosphoribosylaminoimidazolecarboxamide formyltransferase / IMP cyclohydrolase: purH.

Pentose phosphate pathway (Pentose phosphate cycle) (module M00004, complete in this genome):
1) beta-D-Glucose 6-phosphate <=> D-Glucono-1,5-lactone 6-phosphate. beta-D-Glucose 6-phosphate + NADP+ <=> D-Glucono-1,5-lactone 6-phosphate + NADPH + H+ (R02736, EC 1.1.1.363, 1.1.1.49). Catalysed by glucose-6-phosphate 1-dehydrogenase: zwf (ROP_20830), zwf (ROP_57040), zwf (ROP_69650). Alternatively: beta-D-Glucose 6-phosphate + NAD+ <=> D-Glucono-1,5-lactone 6-phosphate + NADH + H+ (R10907, EC 1.1.1.363). Catalysed by glucose-6-phosphate 1-dehydrogenase: zwf.
2) D-Glucono-1,5-lactone 6-phosphate <=> 6-Phospho-D-gluconate. D-Glucono-1,5-lactone 6-phosphate + H2O <=> 6-Phospho-D-gluconate (R02035, EC 3.1.1.31). Catalysed by 6-phosphogluconolactonase: pgl (ROP_69630).
3) 6-Phospho-D-gluconate <=> D-Ribulose 5-phosphate. 6-Phospho-D-gluconate + NADP+ <=> D-Ribulose 5-phosphate + CO2 + NADPH + H+ (R01528, EC 1.1.1.44). Catalysed by 6-phosphogluconate dehydrogenase: ROP_34850, gnd (ROP_70300). Alternatively: 6-Phospho-D-gluconate + NAD+ <=> D-Ribulose 5-phosphate + CO2 + NADH + H+ (R10221, EC 1.1.1.343). Catalysed by 6-phosphogluconate dehydrogenase: ROP_34850, gnd.
4) D-Ribulose 5-phosphate <=> D-Xylulose 5-phosphate (R01529, EC 5.1.3.1). Catalysed by ribulose-phosphate 3-epimerase: rpe (ROP_69480).
5) From the product of step 3: D-Ribulose 5-phosphate <=> D-Ribose 5-phosphate. D-Ribose 5-phosphate <=> D-Ribulose 5-phosphate (R01056, EC 5.3.1.6). Catalysed by ribose 5-phosphate isomerase A: rpiA (ROP_04970); ribose 5-phosphate isomerase B: rpiB (ROP_10920).
6) D-Ribose 5-phosphate + D-Xylulose 5-phosphate <=> Sedoheptulose 7-phosphate + D-Glyceraldehyde 3-phosphate. Sedoheptulose 7-phosphate + D-Glyceraldehyde 3-phosphate <=> D-Ribose 5-phosphate + D-Xylulose 5-phosphate (R01641, EC 2.2.1.1). Catalysed by transketolase: ROP_37130, ROP_37140, tkt (ROP_69670).
7) Sedoheptulose 7-phosphate + D-Glyceraldehyde 3-phosphate <=> D-Erythrose 4-phosphate + D-Fructose 6-phosphate (R08575, EC 2.2.1.2). Catalysed by transaldolase: tal (ROP_00750), tal (ROP_69660).
8) D-Erythrose 4-phosphate + D-Xylulose 5-phosphate <=> D-Fructose 6-phosphate + D-Glyceraldehyde 3-phosphate. D-Fructose 6-phosphate + D-Glyceraldehyde 3-phosphate <=> D-Erythrose 4-phosphate + D-Xylulose 5-phosphate (R01067, EC 2.2.1.1). Catalysed by transketolase: ROP_37130, ROP_37140, tkt.
9) D-Fructose 6-phosphate <=> alpha-D-Glucose 6-phosphate. alpha-D-Glucose 6-phosphate <=> D-Fructose 6-phosphate (R13199, EC 5.3.1.9). Catalysed by glucose-6-phosphate isomerase: pgi (ROP_56360).
10) alpha-D-Glucose 6-phosphate <=> beta-D-Glucose 6-phosphate (R02739, EC 5.3.1.9). Catalysed by glucose-6-phosphate isomerase: pgi.

Valine/isoleucine biosynthesis, pyruvate => valine / 2-oxobutanoate => isoleucine (module M00019, complete in this genome):
1) Pyruvate <=> (S)-2-Acetolactate. (S)-2-Acetolactate + CO2 <=> 2 Pyruvate (R00226, EC 2.2.1.6). Catalysed by acetolactate synthase I/II/III large subunit: ROP_09790, ROP_09800, ROP_26170, ilvB (ROP_36150), ROP_37230, ROP_38500, ROP_44680, ROP_44760, ROP_57780, ilvB (ROP_65390), ilvB (ROP_72260), ROP_pROB01-01210; acetolactate synthase I/III small subunit: ilvN (ROP_65400).
2) (S)-2-Acetolactate <=> 3-Hydroxy-3-methyl-2-oxobutanoic acid (R05071, EC 1.1.1.86). Catalysed by ketol-acid reductoisomerase: ilvC (ROP_65410).
3) 3-Hydroxy-3-methyl-2-oxobutanoic acid => (R)-2,3-Dihydroxy-3-methylbutanoate. (R)-2,3-Dihydroxy-3-methylbutanoate + NADP+ <=> 3-Hydroxy-3-methyl-2-oxobutanoic acid + NADPH + H+ (R04440, EC 1.1.1.86). Catalysed by ketol-acid reductoisomerase: ilvC.
  Alternative to steps 2-3: (S)-2-Acetolactate => (R)-2,3-Dihydroxy-3-methylbutanoate. (R)-2,3-Dihydroxy-3-methylbutanoate + NADP+ <=> (S)-2-Acetolactate + NADPH + H+ (R04439, EC 1.1.1.86). Catalysed by ketol-acid reductoisomerase: ilvC.
4) (R)-2,3-Dihydroxy-3-methylbutanoate <=> 3-Methyl-2-oxobutanoic acid. (R)-2,3-Dihydroxy-3-methylbutanoate <=> 3-Methyl-2-oxobutanoic acid + H2O (R04441, EC 4.2.1.9). Catalysed by dihydroxy-acid dehydratase: ilvD (ROP_51480), ilvD (ROP_65370).
5) 3-Methyl-2-oxobutanoic acid <=> L-Valine. L-Valine + 2-Oxoglutarate <=> 3-Methyl-2-oxobutanoic acid + L-Glutamate (R01214, EC 2.6.1.42). Catalysed by branched-chain amino acid aminotransferase: ilvE (ROP_08740), ROP_43590.
6) New starting compound: 2-Oxobutanoate <=> (S)-2-Aceto-2-hydroxybutanoate. Pyruvate + 2-Oxobutanoate <=> (S)-2-Aceto-2-hydroxybutanoate + CO2 (R08648, EC 2.2.1.6). Catalysed by acetolactate synthase I/II/III large subunit: ROP_09790, ROP_09800, ROP_26170, ilvB, ROP_37230, ROP_38500, ROP_44680, ROP_44760, ROP_57780, ROP_pROB01-01210; acetolactate synthase I/III small subunit: ilvN.
7) (S)-2-Aceto-2-hydroxybutanoate <=> (R)-3-Hydroxy-3-methyl-2-oxopentanoate (R05069, EC 1.1.1.86). Catalysed by ketol-acid reductoisomerase: ilvC.
8) (R)-3-Hydroxy-3-methyl-2-oxopentanoate => (R)-2,3-Dihydroxy-3-methylpentanoate. (R)-2,3-Dihydroxy-3-methylpentanoate + NADP+ <=> (R)-3-Hydroxy-3-methyl-2-oxopentanoate + NADPH + H+ (R05068, EC 1.1.1.86). Catalysed by ketol-acid reductoisomerase: ilvC.
9) (R)-2,3-Dihydroxy-3-methylpentanoate <=> (S)-3-Methyl-2-oxopentanoic acid. (R)-2,3-Dihydroxy-3-methylpentanoate <=> (S)-3-Methyl-2-oxopentanoic acid + H2O (R05070, EC 4.2.1.9). Catalysed by dihydroxy-acid dehydratase: ilvD.
10) (S)-3-Methyl-2-oxopentanoic acid <=> L-Isoleucine. L-Isoleucine + 2-Oxoglutarate <=> (S)-3-Methyl-2-oxopentanoic acid + L-Glutamate (R02199, EC 2.6.1.42). Catalysed by branched-chain amino acid aminotransferase: ilvE, ROP_43590.

Glycolysis (Embden-Meyerhof pathway), glucose => pyruvate (module M00001, complete in this genome):
1) alpha-D-Glucose <=> alpha-D-Glucose 6-phosphate. ATP + alpha-D-Glucose <=> ADP + alpha-D-Glucose 6-phosphate (R01786, EC 2.7.1.2). Catalysed by glucokinase: glk (ROP_08440), glk (ROP_10750), glk (ROP_41910), ROP_52350. Alternatively: Polyphosphate + alpha-D-Glucose <=> Polyphosphate + alpha-D-Glucose 6-phosphate (R02189, EC 2.7.1.63). Catalysed by polyphosphate glucokinase: ppgK (ROP_68090).
2) alpha-D-Glucose 6-phosphate <=> D-Fructose 6-phosphate. Reaction R13199 (pgi), as in step 9 of module M00004.
3) D-Fructose 6-phosphate <=> D-Fructose 1,6-bisphosphate. ATP + D-Fructose 6-phosphate <=> ADP + D-Fructose 1,6-bisphosphate (R00756, EC 2.7.1.11). Catalysed by ATP-dependent phosphofructokinase / diphosphate-dependent phosphofructokinase: ROP_65320.
4) D-Fructose 1,6-bisphosphate <=> Glycerone phosphate + D-Glyceraldehyde 3-phosphate (R01068, EC 4.1.2.13). Catalysed by fructose-bisphosphate aldolase, class II: ROP_29620, fbaA (ROP_56110).
5) Glycerone phosphate <=> D-Glyceraldehyde 3-phosphate. D-Glyceraldehyde 3-phosphate <=> Glycerone phosphate (R01015, EC 5.3.1.1). Catalysed by triosephosphate isomerase (TIM): tpiA (ROP_69600).
6) D-Glyceraldehyde 3-phosphate <=> 3-Phospho-D-glyceroyl phosphate. D-Glyceraldehyde 3-phosphate + Orthophosphate + NAD+ <=> 3-Phospho-D-glyceroyl phosphate + NADH + H+ (R01061, EC 1.2.1.12). Catalysed by glyceraldehyde 3-phosphate dehydrogenase (phosphorylating): ROP_02730, gap (ROP_69580).
7) 3-Phospho-D-glyceroyl phosphate <=> 3-Phospho-D-glycerate. ATP + 3-Phospho-D-glycerate <=> ADP + 3-Phospho-D-glyceroyl phosphate (R01512, EC 2.7.2.3). Catalysed by phosphoglycerate kinase: pgk (ROP_69590).
8) 3-Phospho-D-glycerate <=> 2-Phospho-D-glycerate. 2-Phospho-D-glycerate <=> 3-Phospho-D-glycerate (R01518, EC 5.4.2.11). Catalysed by 2,3-bisphosphoglycerate-dependent phosphoglycerate mutase: gpmA (ROP_17420).
9) 2-Phospho-D-glycerate <=> Phosphoenolpyruvate. 2-Phospho-D-glycerate <=> Phosphoenolpyruvate + H2O (R00658, EC 4.2.1.11). Catalysed by enolase 1/2/3: eno (ROP_58410).
10) Phosphoenolpyruvate <=> Pyruvate. ATP + Pyruvate <=> ADP + Phosphoenolpyruvate (R00200, EC 2.7.1.40). Catalysed by pyruvate kinase: pyk (ROP_07330), pyk (ROP_26990).

Catechol meta-cleavage, catechol => acetyl-CoA / 4-methylcatechol => propanoyl-CoA (module M00569, complete in this genome):
1) Catechol <=> 2-Hydroxymuconate semialdehyde. Catechol + Oxygen <=> 2-Hydroxymuconate semialdehyde (R00816, EC 1.13.11.2). Catalysed by catechol 2,3-dioxygenase: ROP_pROB02-01870.
2) 2-Hydroxymuconate semialdehyde <=> 2-Hydroxymuconate. 2-Hydroxymuconate semialdehyde + NAD+ + H2O <=> 2-Hydroxymuconate + NADH + H+ (R02762, EC 1.2.1.85). Catalysed by aminomuconate-semialdehyde/2-hydroxymuconate-6-semialdehyde dehydrogenase: ROP_37370, ROP_54040.
3) 2-Hydroxymuconate <=> gamma-Oxalocrotonate (R03966, EC 5.3.2.6). Catalysed by 4-oxalocrotonate tautomerase: ROP_07460, ROP_31300, ROP_37480, ROP_54160.
4) gamma-Oxalocrotonate <=> 2-Hydroxy-2,4-pentadienoate. gamma-Oxalocrotonate <=> 2-Hydroxy-2,4-pentadienoate + CO2 (R02602, EC 4.1.1.77). Catalysed by 2-oxo-3-hexenedioate decarboxylase: ROP_37490, ROP_54170.
5) 2-Hydroxy-2,4-pentadienoate <=> 4-Hydroxy-2-oxopentanoate. 2-Hydroxy-2,4-pentadienoate + H2O <=> 4-Hydroxy-2-oxopentanoate (R02601, EC 4.2.1.80). Catalysed by 2-keto-4-pentenoate hydratase: ROP_33770, cmtF (ROP_34180), ROP_37500, ROP_44480, ROP_54180, ROP_58600, ROP_pROB02-02260.
6) 4-Hydroxy-2-oxopentanoate <=> Pyruvate + Acetaldehyde. Acetaldehyde + Pyruvate <=> 4-Hydroxy-2-oxopentanoate (R00750, EC 4.1.3.39). Catalysed by 4-hydroxy 2-oxovalerate aldolase: cmtG (ROP_34160), ROP_37360, ROP_44500, ROP_54050, ROP_58620, ROP_pROB02-02240.
7) Acetaldehyde <=> Acetyl-CoA. Acetaldehyde + CoA + NAD+ <=> Acetyl-CoA + NADH + H+ (R00228, EC 1.2.1.10). Catalysed by acetaldehyde dehydrogenase: cmtH (ROP_34170), ROP_37350, ROP_44490, ROP_54060, ROP_58610, ROP_pROB02-02250.
8) New starting compound: 4-Methylcatechol <=> 2-Hydroxy-5-methyl-cis,cis-muconic semialdehyde. 4-Methylcatechol + Oxygen <=> 2-Hydroxy-5-methyl-cis,cis-muconic semialdehyde (R05295, EC 1.13.11.2). Catalysed by catechol 2,3-dioxygenase: ROP_pROB02-01870.
9) 2-Hydroxy-5-methyl-cis,cis-muconic semialdehyde <=> 2-Hydroxy-5-methyl-cis,cis-muconate. 2-Hydroxy-5-methyl-cis,cis-muconic semialdehyde + NAD+ + H2O <=> 2-Hydroxy-5-methyl-cis,cis-muconate + NADH + H+ (R05353, EC 1.2.1.85). Catalysed by aminomuconate-semialdehyde/2-hydroxymuconate-6-semialdehyde dehydrogenase: ROP_37370, ROP_54040.
10) 2-Hydroxy-5-methyl-cis,cis-muconate <=> 2-Oxo-5-methyl-cis-muconate (R05389, EC 5.3.2.6). Catalysed by 4-oxalocrotonate tautomerase: ROP_07460, ROP_31300, ROP_37480, ROP_54160.
11) 2-Oxo-5-methyl-cis-muconate <=> 2-Hydroxy-cis-hex-2,4-dienoate. 2-Oxo-5-methyl-cis-muconate <=> 2-Hydroxy-cis-hex-2,4-dienoate + CO2 (R05374, EC 4.1.1.77). Catalysed by 2-oxo-3-hexenedioate decarboxylase: ROP_37490, ROP_54170.
12) 2-Hydroxy-cis-hex-2,4-dienoate <=> 4-Hydroxy-2-oxohexanoic acid. Reaction R05864. No gene is listed for this step.
13) 4-Hydroxy-2-oxohexanoic acid <=> Pyruvate + Propanal. Reaction R05298. No gene is listed for this step.
14) Propanal <=> Propanoyl-CoA. Reaction R09097. No gene is listed for this step.

Cobalamin biosynthesis, aerobic, uroporphyrinogen III => precorrin 2 => cobyrinate a,c-diamide (module M00925, complete in this genome):
1) Uroporphyrinogen III <=> Precorrin 2. 2 S-Adenosyl-L-methionine + Uroporphyrinogen III <=> 2 S-Adenosyl-L-homocysteine + Precorrin 2 (R03194, EC 2.1.1.107). Catalysed by uroporphyrin-III C-methyltransferase / precorrin-2 dehydrogenase / sirohydrochlorin ferrochelatase: cysG (ROP_66530); uroporphyrinogen III methyltransferase / synthase: cysGA_hemD (ROP_17230).
2) Precorrin 2 <=> Precorrin 3A. S-Adenosyl-L-methionine + Precorrin 2 <=> S-Adenosyl-L-homocysteine + Precorrin 3A + H+ (R03948, EC 2.1.1.130). Catalysed by precorrin-2 C20-methyltransferase / precorrin-3B C17-methyltransferase: cobIJ (ROP_02940).
3) Precorrin 3A <=> Precorrin 3B. Precorrin 3A + Oxygen + NADH + H+ <=> Precorrin 3B + NAD+ + H2O (R05217, EC 1.14.13.83). Catalysed by precorrin-3B synthase: cobG (ROP_02920).
4) Precorrin 3B <=> Precorrin 4. S-Adenosyl-L-methionine + Precorrin 3B <=> S-Adenosyl-L-homocysteine + Precorrin 4 (R05180, EC 2.1.1.131). Catalysed by precorrin-2 C20-methyltransferase / precorrin-3B C17-methyltransferase: cobIJ.
5) Precorrin 4 <=> Precorrin 5. S-Adenosyl-L-methionine + Precorrin 4 <=> S-Adenosyl-L-homocysteine + Precorrin 5 (R05181, EC 2.1.1.133). Catalysed by precorrin-4/cobalt-precorrin-4 C11-methyltransferase: cobM (ROP_05650).
6) Precorrin 5 <=> Precorrin 6X. Precorrin 6X + Acetate + S-Adenosyl-L-homocysteine <=> Precorrin 5 + S-Adenosyl-L-methionine + H2O (R05219, EC 2.1.1.152). Catalysed by precorrin-6A synthase: cobF (ROP_19610).
7) Precorrin 6X <=> Precorrin 6Y. Precorrin 6Y + NADP+ <=> Precorrin 6X + NADPH + H+ (R05150, EC 1.3.1.54). Catalysed by precorrin-6A/cobalt-precorrin-6A reductase: cobK (ROP_05640).
8) Precorrin 6Y <=> Precorrin 8X. 2 S-Adenosyl-L-methionine + Precorrin 6Y <=> 2 S-Adenosyl-L-homocysteine + Precorrin 8X + CO2 (R05149, EC 2.1.1.132). Catalysed by precorrin-6B C5,15-methyltransferase / cobalt-precorrin-6B C5,C15-methyltransferase: cobL (ROP_05660).
9) Precorrin 8X <=> Hydrogenobyrinate (R05177, EC 5.4.99.61). Catalysed by precorrin-8X/cobalt-precorrin-8 methylmutase: cobH (ROP_02930).
10) Hydrogenobyrinate <=> Hydrogenobyrinate a,c diamide. Hydrogenobyrinate + 2 L-Glutamine + 2 ATP + 2 H2O <=> Hydrogenobyrinate a,c diamide + 2 Orthophosphate + 2 L-Glutamate + 2 ADP (R05224, EC 6.3.5.9). Catalysed by cobyrinic acid a,c-diamide synthase: cobB (ROP_66510).
11) Hydrogenobyrinate a,c diamide <=> Cob(II)yrinate a,c diamide. Hydrogenobyrinate a,c diamide + Cobalt ion + ATP + H2O <=> Cob(II)yrinate a,c diamide + Orthophosphate + ADP + H+ (R05227, EC 6.6.1.2). Catalysed by cobaltochelatase CobN: cobN (ROP_02910); cobaltochelatase CobS: cobS (ROP_33530); cobaltochelatase CobT: cobT (ROP_33540).

Histidine biosynthesis, PRPP => histidine (module M00026, complete in this genome):
1) 5-Phospho-alpha-D-ribose 1-diphosphate <=> 1-(5-Phospho-D-ribosyl)-ATP. 1-(5-Phospho-D-ribosyl)-ATP + Diphosphate <=> ATP + 5-Phospho-alpha-D-ribose 1-diphosphate (R01071, EC 2.4.2.17). Catalysed by ATP phosphoribosyltransferase: hisG (ROP_05920).
2) 1-(5-Phospho-D-ribosyl)-ATP <=> Phosphoribosyl-AMP. 1-(5-Phospho-D-ribosyl)-ATP + H2O <=> Phosphoribosyl-AMP + Diphosphate (R04035, EC 3.6.1.31). Catalysed by phosphoribosyl-ATP pyrophosphohydrolase: hisE (ROP_05930).
3) Phosphoribosyl-AMP <=> 5-(5-Phospho-D-ribosylaminoformimino)-1-(5-phosphoribosyl)-imidazole-4-carboxamide. Phosphoribosyl-AMP + H2O <=> 5-(5-Phospho-D-ribosylaminoformimino)-1-(5-phosphoribosyl)-imidazole-4-carboxamide (R04037, EC 3.5.4.19). Catalysed by phosphoribosyl-AMP cyclohydrolase: hisI (ROP_07470).
4) 5-(5-Phospho-D-ribosylaminoformimino)-1-(5-phosphoribosyl)-imidazole-4-carboxamide <=> N-(5'-Phospho-D-1'-ribulosylformimino)-5-amino-1-(5''-phospho-D-ribosyl)-4-imidazolecarboxamide (R04640, EC 5.3.1.16). Catalysed by phosphoribosyl isomerase A: hisA (ROP_07500).
5) N-(5'-Phospho-D-1'-ribulosylformimino)-5-amino-1-(5''-phospho-D-ribosyl)-4-imidazolecarboxamide <=> D-erythro-1-(Imidazol-4-yl)glycerol 3-phosphate. N-(5'-Phospho-D-1'-ribulosylformimino)-5-amino-1-(5''-phospho-D-ribosyl)-4-imidazolecarboxamide + L-Glutamine <=> D-erythro-1-(Imidazol-4-yl)glycerol 3-phosphate + 1-(5'-Phosphoribosyl)-5-amino-4-imidazolecarboxamide + L-Glutamate (R04558, EC 4.3.2.10). Catalysed by imidazole glycerol-phosphate synthase subunit HisF: hisF (ROP_07480); imidazole glycerol-phosphate synthase subunit HisH: hisH (ROP_07520).
6) D-erythro-1-(Imidazol-4-yl)glycerol 3-phosphate <=> 3-(Imidazol-4-yl)-2-oxopropyl phosphate. D-erythro-1-(Imidazol-4-yl)glycerol 3-phosphate <=> 3-(Imidazol-4-yl)-2-oxopropyl phosphate + H2O (R03457, EC 4.2.1.19). Catalysed by imidazoleglycerol-phosphate dehydratase: hisB (ROP_07550).
7) 3-(Imidazol-4-yl)-2-oxopropyl phosphate <=> L-Histidinol phosphate. L-Histidinol phosphate + 2-Oxoglutarate <=> 3-(Imidazol-4-yl)-2-oxopropyl phosphate + L-Glutamate (R03243, EC 2.6.1.9). Catalysed by histidinol-phosphate aminotransferase: hisC (ROP_07560), ROP_09090, ROP_09760, aroT (ROP_40030).
8) L-Histidinol phosphate <=> L-Histidinol. L-Histidinol phosphate + H2O <=> L-Histidinol + Orthophosphate (R03013, EC 3.1.3.15). Catalysed by histidinol-phosphatase: hisN (ROP_64590).
9) L-Histidinol <=> L-Histidinal. L-Histidinol + NAD+ <=> L-Histidinal + NADH + H+ (R03012, EC 1.1.1.23). Catalysed by histidinol dehydrogenase: hisD (ROP_07570).
10) L-Histidinal <=> L-Histidine. L-Histidinal + H2O + NAD+ <=> L-Histidine + NADH + H+ (R01163, EC 1.1.1.23). Catalysed by histidinol dehydrogenase: hisD.

Lysine biosynthesis, succinyl-DAP pathway, aspartate => lysine (module M00016, complete in this genome):
1) L-Aspartate <=> 4-Phospho-L-aspartate. ATP + L-Aspartate <=> ADP + 4-Phospho-L-aspartate (R00480, EC 2.7.2.4). Catalysed by aspartate kinase: ask (ROP_42050).
2) 4-Phospho-L-aspartate <=> L-Aspartate 4-semialdehyde. L-Aspartate 4-semialdehyde + Orthophosphate + NADP+ <=> 4-Phospho-L-aspartate + NADPH + H+ (R02291, EC 1.2.1.11). Catalysed by aspartate-semialdehyde dehydrogenase: asd (ROP_42060).
3) L-Aspartate 4-semialdehyde <=> (2S,4S)-4-Hydroxy-2,3,4,5-tetrahydrodipicolinate. L-Aspartate 4-semialdehyde + Pyruvate <=> (2S,4S)-4-Hydroxy-2,3,4,5-tetrahydrodipicolinate + H2O (R10147, EC 4.3.3.7). Catalysed by 4-hydroxy-tetrahydrodipicolinate synthase: dapA (ROP_02430), ROP_05400, ROP_23880, ROP_26920, dapA (ROP_67330).
4) (2S,4S)-4-Hydroxy-2,3,4,5-tetrahydrodipicolinate <=> 2,3,4,5-Tetrahydrodipicolinate. 2,3,4,5-Tetrahydrodipicolinate + NAD+ + H2O <=> (2S,4S)-4-Hydroxy-2,3,4,5-tetrahydrodipicolinate + NADH + H+ (R04198, EC 1.17.1.8). Catalysed by 4-hydroxy-tetrahydrodipicolinate reductase: dapB (ROP_67260). Alternatively: 2,3,4,5-Tetrahydrodipicolinate + NADP+ + H2O <=> (2S,4S)-4-Hydroxy-2,3,4,5-tetrahydrodipicolinate + NADPH + H+ (R04199, EC 1.17.1.8). Catalysed by 4-hydroxy-tetrahydrodipicolinate reductase: dapB.
5) 2,3,4,5-Tetrahydrodipicolinate <=> N-Succinyl-2-L-amino-6-oxoheptanedioate. Succinyl-CoA + 2,3,4,5-Tetrahydrodipicolinate + H2O <=> CoA + N-Succinyl-2-L-amino-6-oxoheptanedioate (R04365, EC 2.3.1.117). Catalysed by 2,3,4,5-tetrahydropyridine-2,6-dicarboxylate N-succinyltransferase: dapD (ROP_60220).
6) N-Succinyl-2-L-amino-6-oxoheptanedioate <=> N-Succinyl-LL-2,6-diaminoheptanedioate. N-Succinyl-LL-2,6-diaminoheptanedioate + 2-Oxoglutarate <=> N-Succinyl-2-L-amino-6-oxoheptanedioate + L-Glutamate (R04475, EC 2.6.1.17). Catalysed by acetylornithine/N-succinyldiaminopimelate aminotransferase: argD (ROP_06840); N-succinyldiaminopimelate aminotransferase: ROP_50060.
7) N-Succinyl-LL-2,6-diaminoheptanedioate <=> LL-2,6-Diaminoheptanedioate. N-Succinyl-LL-2,6-diaminoheptanedioate + H2O <=> Succinate + LL-2,6-Diaminoheptanedioate (R02734, EC 3.5.1.18). Catalysed by succinyl-diaminopimelate desuccinylase: dapE (ROP_60240).
8) LL-2,6-Diaminoheptanedioate <=> meso-2,6-Diaminoheptanedioate (R02735, EC 5.1.1.7). Catalysed by diaminopimelate epimerase: dapF (ROP_67630).
9) meso-2,6-Diaminoheptanedioate <=> L-Lysine. meso-2,6-Diaminoheptanedioate <=> L-Lysine + CO2 (R00451, EC 4.1.1.20). Catalysed by diaminopimelate decarboxylase: lysA (ROP_11990).

Cobalamin biosynthesis, cobyrinate a,c-diamide => cobalamin (module M00122, complete in this genome):
1) Cob(II)yrinate a,c diamide <=> Adenosyl cobyrinate a,c diamide. 2 ATP + 2 Cob(II)yrinate a,c diamide + [Reduced NADPH---hemoprotein reductase] <=> 2 Triphosphate + 2 Adenosyl cobyrinate a,c diamide + [Oxidized NADPH---hemoprotein reductase] (R12184, EC 2.5.1.17). Catalysed by cob(I)alamin adenosyltransferase: ROP_11790; cob(I)alamin adenosyltransferase: cobO (ROP_66500).
2) Adenosyl cobyrinate a,c diamide <=> Adenosyl cobyrinate hexaamide. Adenosyl cobyrinate a,c diamide + 4 L-Glutamine + 4 ATP + 4 H2O <=> Adenosyl cobyrinate hexaamide + 4 L-Glutamate + 4 Orthophosphate + 4 ADP (R05225, EC 6.3.5.10). Catalysed by adenosylcobyric acid synthase: cobQ (ROP_66390).
3) Adenosyl cobyrinate hexaamide <=> Adenosyl cobinamide. ATP + Adenosyl cobyrinate hexaamide + (R)-1-Aminopropan-2-ol <=> ADP + Orthophosphate + Adenosyl cobinamide (R07302, EC 6.3.1.10). Catalysed by adenosylcobinamide-phosphate synthase: cobD (ROP_09130).
4) Adenosyl cobinamide <=> Adenosyl cobinamide phosphate. Adenosyl cobinamide + ATP <=> Adenosyl cobinamide phosphate + ADP (R05221, EC 2.7.1.156). Catalysed by adenosylcobinamide kinase / adenosylcobinamide-phosphate guanylyltransferase: cobP (ROP_08710). Alternatively: Adenosyl cobinamide + GTP <=> Adenosyl cobinamide phosphate + GDP (R06558, EC 2.7.1.156). Catalysed by adenosylcobinamide kinase / adenosylcobinamide-phosphate guanylyltransferase: cobP.
  Alternative to steps 3-4: Adenosyl cobyrinate hexaamide <=> Adenosyl cobinamide phosphate. Adenosyl cobyrinate hexaamide + D-1-Aminopropan-2-ol O-phosphate + ATP <=> Adenosyl cobinamide phosphate + ADP + Orthophosphate (R06529, EC 6.3.1.10). Catalysed by adenosylcobinamide-phosphate synthase: cobD.
5) Adenosyl cobinamide phosphate <=> Adenosine-GDP-cobinamide. Adenosyl cobinamide phosphate + GTP <=> Adenosine-GDP-cobinamide + Diphosphate (R05222, EC 2.7.7.62). Catalysed by adenosylcobinamide kinase / adenosylcobinamide-phosphate guanylyltransferase: cobP.
6) New starting compound: Dimethylbenzimidazole <=> N1-(5-Phospho-alpha-D-ribosyl)-5,6-dimethylbenzimidazole. Nicotinate D-ribonucleotide + Dimethylbenzimidazole <=> Nicotinate + N1-(5-Phospho-alpha-D-ribosyl)-5,6-dimethylbenzimidazole + H+ (R04148, EC 2.4.2.21). Catalysed by nicotinate-nucleotide--dimethylbenzimidazole phosphoribosyltransferase: cobU (ROP_08720).
7) N1-(5-Phospho-alpha-D-ribosyl)-5,6-dimethylbenzimidazole <=> alpha-Ribazole. N1-(5-Phospho-alpha-D-ribosyl)-5,6-dimethylbenzimidazole + H2O <=> alpha-Ribazole + Orthophosphate (R04594, EC 3.1.3.73). Catalysed by ribonuclease H / adenosylcobalamin/alpha-ribazole phosphatase: ROP_09060.
8) Adenosine-GDP-cobinamide + alpha-Ribazole <=> Cobamide coenzyme. Cobamide coenzyme + GMP <=> Adenosine-GDP-cobinamide + alpha-Ribazole (R05223, EC 2.7.8.26). Catalysed by adenosylcobinamide-GDP ribazoletransferase: cobV (ROP_08730).

Gluconeogenesis, oxaloacetate => fructose-6P (module M00003, complete in this genome):
1) Oxaloacetate <=> Phosphoenolpyruvate. GTP + Oxaloacetate <=> GDP + Phosphoenolpyruvate + CO2 (R00431, EC 4.1.1.32). Catalysed by phosphoenolpyruvate carboxykinase (GTP): pckG (ROP_52300). Alternatively: ITP + Oxaloacetate <=> IDP + Phosphoenolpyruvate + CO2 (R00726, EC 4.1.1.32). Catalysed by phosphoenolpyruvate carboxykinase (GTP): pckG.
2) Phosphoenolpyruvate <=> 2-Phospho-D-glycerate. Reaction R00658 (eno), as in step 9 of module M00001.
3) 2-Phospho-D-glycerate <=> 3-Phospho-D-glycerate. Reaction R01518 (gpmA), as in step 8 of module M00001.
4) 3-Phospho-D-glycerate <=> 3-Phospho-D-glyceroyl phosphate. Reaction R01512 (pgk), as in step 7 of module M00001.
5) 3-Phospho-D-glyceroyl phosphate <=> D-Glyceraldehyde 3-phosphate. Reaction R01061 (ROP_02730, gap), as in step 6 of module M00001.
